Pathway: Metabolic pathways - Gordonia sp. KTR9 (part 3 of 9)
KEGG pathway gor01100
Organism: Gordonia sp. KTR9 (Prokaryotes > Bacteria > Actinomycetota > Gordonia)
The steps and any description are KEGG's general ones. This genome's genes are matched to them by orthology.

Pyrimidine deoxyribonucleotide biosynthesis, UDP => dTTP (module M00938, complete in this genome)
Step 4: dUMP <=> dTMP. dUMP + 5,10-Methylenetetrahydrofolate <=> Dihydrofolate + dTMP (R02101, EC 2.1.1.45). Catalysed by thymidylate synthase: KTR9_2101. Alternatively: 5,10-Methylenetetrahydrofolate + dUMP + NADPH + H+ <=> Tetrahydrofolate + dTMP + NADP+ (R06613, EC 2.1.1.148). Catalysed by thymidylate synthase (FAD): KTR9_2106.
Step 5: dTMP <=> dTDP. ATP + dTMP <=> ADP + dTDP (R02094, EC 2.7.4.9). Catalysed by dTMP kinase: KTR9_3613.
Step 6: dTDP <=> dTTP. ATP + dTDP <=> ADP + dTTP (R02093, EC 2.7.4.6). Catalysed by nucleoside-diphosphate kinase: KTR9_1985.

UDP-MurNAc biosynthesis, Fru-6P => UDP-MurNAc (module M00995, complete in this genome)
Step 1: D-Fructose 6-phosphate <=> D-Glucosamine 6-phosphate. L-Glutamine + D-Fructose 6-phosphate <=> L-Glutamate + D-Glucosamine 6-phosphate (R00768, EC 2.6.1.16). Catalysed by glutamine---fructose-6-phosphate transaminase (isomerizing): KTR9_1651.
Step 2: D-Glucosamine 6-phosphate <=> alpha-D-Glucosamine 1-phosphate. alpha-D-Glucosamine 1-phosphate <=> D-Glucosamine 6-phosphate (R02060, EC 5.4.2.10). Catalysed by phosphoglucosamine mutase: KTR9_1646.
Step 3: alpha-D-Glucosamine 1-phosphate <=> N-Acetyl-alpha-D-glucosamine 1-phosphate. Acetyl-CoA + alpha-D-Glucosamine 1-phosphate <=> CoA + N-Acetyl-alpha-D-glucosamine 1-phosphate (R05332, EC 2.3.1.157). Catalysed by bifunctional UDP-N-acetylglucosamine pyrophosphorylase / glucosamine-1-phosphate N-acetyltransferase: KTR9_1460.
Step 4: N-Acetyl-alpha-D-glucosamine 1-phosphate <=> UDP-N-acetyl-alpha-D-glucosamine. UTP + N-Acetyl-alpha-D-glucosamine 1-phosphate <=> Diphosphate + UDP-N-acetyl-alpha-D-glucosamine (R00416, EC 2.7.7.23). Catalysed by bifunctional UDP-N-acetylglucosamine pyrophosphorylase / glucosamine-1-phosphate N-acetyltransferase: KTR9_1460.
Step 5: UDP-N-acetyl-alpha-D-glucosamine <=> UDP-N-acetyl-3-(1-carboxyvinyl)-D-glucosamine. Phosphoenolpyruvate + UDP-N-acetyl-alpha-D-glucosamine <=> UDP-N-acetyl-3-(1-carboxyvinyl)-D-glucosamine + Orthophosphate (R00660, EC 2.5.1.7). Catalysed by UDP-N-acetylglucosamine 1-carboxyvinyltransferase: KTR9_1871.
Step 6: UDP-N-acetyl-3-(1-carboxyvinyl)-D-glucosamine <=> UDP-N-acetylmuramate. UDP-N-acetylmuramate + NAD+ <=> UDP-N-acetyl-3-(1-carboxyvinyl)-D-glucosamine + NADH + H+ (R03191, EC 1.3.1.98). Catalysed by UDP-N-acetylmuramate dehydrogenase: KTR9_0663. Alternatively: UDP-N-acetylmuramate + NADP+ <=> UDP-N-acetyl-3-(1-carboxyvinyl)-D-glucosamine + NADPH + H+ (R03192, EC 1.3.1.98). Catalysed by UDP-N-acetylmuramate dehydrogenase: KTR9_0663.

Glyoxylate cycle (module M00012, complete in this genome)
Step 1: Acetyl-CoA + Oxaloacetate <=> Citrate. Reaction R00351 (KTR9_1165, KTR9_1177), as in step 1 of module M00009.
Step 2: Citrate <=> cis-Aconitate. Reaction R01325 (KTR9_2319, KTR9_4710), as in step 2 of module M00009.
Step 3: cis-Aconitate <=> Isocitrate. Reaction R01900 (KTR9_2319, KTR9_4710), as in step 2 of module M00009.
Step 4: Isocitrate <=> Glyoxylate. Isocitrate <=> Succinate + Glyoxylate (R00479, EC 4.1.3.1). Catalysed by isocitrate/methylisocitrate lyase: KTR9_0648.
Step 5: Acetyl-CoA + Glyoxylate <=> (S)-Malate. (S)-Malate + CoA <=> Acetyl-CoA + H2O + Glyoxylate (R00472, EC 2.3.3.9). Catalysed by malate synthase: KTR9_2643.
Step 6: (S)-Malate <=> Oxaloacetate. Reaction R00342 (KTR9_2656), as in step 10 of module M00009.

NAD biosynthesis, aspartate => quinolinate => NAD (module M00115, complete in this genome)
Step 1: L-Aspartate <=> Iminoaspartate. L-Aspartate + Oxygen <=> Iminoaspartate + Hydrogen peroxide (R00481, EC 1.4.3.16). Catalysed by L-aspartate oxidase: KTR9_4525.
Step 2: Iminoaspartate <=> Quinolinate. Quinolinate + 2 H2O + Orthophosphate <=> Iminoaspartate + Glycerone phosphate (R04292, EC 2.5.1.72). Catalysed by quinolinate synthase: KTR9_2958.
Step 3: Quinolinate <=> Nicotinate D-ribonucleotide. Nicotinate D-ribonucleotide + Diphosphate + CO2 <=> Quinolinate + 5-Phospho-alpha-D-ribose 1-diphosphate (R03348, EC 2.4.2.19). Catalysed by nicotinate-nucleotide pyrophosphorylase (carboxylating): KTR9_2957.
Step 4: Nicotinate D-ribonucleotide <=> Deamino-NAD+. ATP + Nicotinate D-ribonucleotide <=> Diphosphate + Deamino-NAD+ (R03005, EC 2.7.7.18). Catalysed by nicotinate-nucleotide adenylyltransferase: KTR9_3228.
Step 5: Deamino-NAD+ <=> NAD+. ATP + Deamino-NAD+ + Ammonia <=> AMP + Diphosphate + NAD+ (R00189, EC 6.3.1.5). Catalysed by NAD+ synthase: KTR9_3842. Alternatively: ATP + Deamino-NAD+ + L-Glutamine + H2O <=> AMP + Diphosphate + NAD+ + L-Glutamate (R00257, EC 6.3.5.1). Catalysed by NAD+ synthase (glutamine-hydrolysing): KTR9_3843.

Threonine biosynthesis, aspartate => homoserine => threonine (module M00018, complete in this genome)
Step 1: L-Aspartate <=> 4-Phospho-L-aspartate. Reaction R00480 (KTR9_0387), as in step 1 of module M00016.
Step 2: 4-Phospho-L-aspartate <=> L-Aspartate 4-semialdehyde. Reaction R02291 (KTR9_0388), as in step 2 of module M00016.
Step 3: L-Aspartate 4-semialdehyde <=> L-Homoserine. L-Homoserine + NAD+ <=> L-Aspartate 4-semialdehyde + NADH + H+ (R01773, EC 1.1.1.3). Catalysed by homoserine dehydrogenase: KTR9_1848. Alternatively: L-Homoserine + NADP+ <=> L-Aspartate 4-semialdehyde + NADPH + H+ (R01775, EC 1.1.1.3). Catalysed by homoserine dehydrogenase: KTR9_1848.
Step 4: L-Homoserine <=> O-Phospho-L-homoserine. ATP + L-Homoserine <=> ADP + O-Phospho-L-homoserine (R01771, EC 2.7.1.39). Catalysed by homoserine kinase: KTR9_1850.
Step 5: O-Phospho-L-homoserine <=> L-Threonine. O-Phospho-L-homoserine + H2O <=> L-Threonine + Orthophosphate (R01466, EC 4.2.3.1). Catalysed by threonine synthase: KTR9_1849.

Betaine degradation, bacteria, betaine => pyruvate (module M00975, complete in this genome)
Step 1: Betaine <=> N,N-Dimethylglycine. Betaine + NADH + H+ + Oxygen <=> N,N-Dimethylglycine + NAD+ + Formaldehyde + H2O (R13016, EC 1.14.13.251). Catalysed by glycine betaine monooxygenase A: KTR9_1197; glycine betaine monooxygenase B: KTR9_1196.
Step 2: N,N-Dimethylglycine <=> Sarcosine. N,N-Dimethylglycine + Tetrahydrofolate + Oxygen <=> Sarcosine + 5,10-Methylenetetrahydrofolate + Hydrogen peroxide (R01564, EC 1.5.3.10). Catalysed by dimethylglycine oxidase: KTR9_1190.
Step 3: Sarcosine <=> Glycine. Sarcosine + H2O + Oxygen <=> Glycine + Formaldehyde + Hydrogen peroxide (R00610, EC 1.5.3.1). Catalysed by sarcosine oxidase: KTR9_0614; sarcosine oxidase, subunit alpha: KTR9_1193; sarcosine oxidase, subunit beta: KTR9_1195; sarcosine oxidase, subunit delta: KTR9_1194; sarcosine oxidase, subunit gamma: KTR9_1192. Alternatively: Sarcosine + Tetrahydrofolate + Oxygen <=> Glycine + 5,10-Methylenetetrahydrofolate + Hydrogen peroxide (R12967, EC 1.5.3.24). Catalysed by sarcosine oxidase, subunit alpha: KTR9_1193; sarcosine oxidase, subunit beta: KTR9_1195; sarcosine oxidase, subunit delta: KTR9_1194; sarcosine oxidase, subunit gamma: KTR9_1192.
Step 4: Glycine <=> L-Serine. 5,10-Methylenetetrahydrofolate + Glycine + H2O <=> Tetrahydrofolate + L-Serine (R00945, EC 2.1.2.1). Catalysed by glycine hydroxymethyltransferase: KTR9_1624, KTR9_1858.
Step 5: L-Serine <=> Pyruvate. L-Serine <=> Pyruvate + Ammonia (R00220, EC 4.3.1.17, 4.3.1.19). Catalysed by L-serine dehydratase: KTR9_1198; threonine dehydratase: KTR9_1598, KTR9_1688, KTR9_2985.

Mycolic acid biosynthesis, meromycolic acid + alpha-carboxyacyl-CoA + trehalose => TMM => TDM/mAGP/GMM (module M00887, complete in this genome)
Step 1: Very-long-chain acyl-CoA <=> Very-long-chain alpha-carboxyacyl-CoA. ATP + Very-long-chain acyl-CoA + HCO3- <=> ADP + Orthophosphate + Very-long-chain alpha-carboxyacyl-CoA (R13256, EC 6.4.1.-). Catalysed by acetyl-CoA/propionyl-CoA/long-chain acyl-CoA carboxylase, biotin carboxylase, biotin carboxyl carrier protein: KTR9_1770; long-chain acyl-CoA carboxylase carboxyl transferase subunit: KTR9_0213; propionyl-CoA/long-chain acyl-CoA carboxylase carboxyl transferase subunit: KTR9_1777; acyl-CoA carboxylase epsilon subunit: KTR9_1776.
Step 2: New starting compound: Meromycolic acid <=> Meromycoloyl-[acp Pks13]. ATP + Meromycolic acid + Acyl-carrier protein <=> AMP + Diphosphate + Meromycoloyl-[acp Pks13] (R13274, EC 6.2.1.-). Catalysed by fatty acyl-AMP ligase FadD32: KTR9_0211.
Step 3: Meromycoloyl-[acp Pks13] + Very-long-chain alpha-carboxyacyl-CoA + alpha,alpha-Trehalose <=> Trehalose mycolic-beta-ketoester. Meromycoloyl-[acp] + Very-long-chain alpha-carboxyacyl-CoA + alpha,alpha-Trehalose <=> Trehalose mycolic-beta-ketoester + CoA + CO2 + Acyl-carrier protein (R13275). Catalysed by polyketide synthase 13: KTR9_0212.
Step 4: Trehalose mycolic-beta-ketoester <=> Trehalose monomycolate. Trehalose monomycolate + NADP+ <=> Trehalose mycolic-beta-ketoester + NADPH + H+ (R13276). Catalysed by mycolic acid reductase: KTR9_1939.
Step 5: Trehalose monomycolate <=> Trehalose dimycolate. 2 Trehalose monomycolate <=> alpha,alpha-Trehalose + Trehalose dimycolate (R13277, EC 2.3.1.122). Catalysed by diacylglycerol O-acyltransferase / trehalose O-mycolyltransferase / mycolyltransferase Ag85: KTR9_0206, KTR9_3753.
Step 6: From the product of step 4: Trehalose monomycolate <=> mAGP. Trehalose monomycolate + AGP <=> alpha,alpha-Trehalose + mAGP (R13278, EC 2.3.1.-). Catalysed by diacylglycerol O-acyltransferase / trehalose O-mycolyltransferase / mycolyltransferase Ag85: KTR9_0206, KTR9_3753.
Step 7: From the product of step 4: Trehalose monomycolate + D-Glucose <=> Glucose monomycolate. Trehalose monomycolate + D-Glucose <=> alpha,alpha-Trehalose + Glucose monomycolate (R13280, EC 2.3.1.-). Catalysed by diacylglycerol O-acyltransferase / trehalose O-mycolyltransferase / mycolyltransferase Ag85: KTR9_0206, KTR9_3753.

Ornithine biosynthesis, glutamate => ornithine (module M00028, complete in this genome)
Step 1: L-Glutamate <=> N-Acetyl-L-glutamate. Acetyl-CoA + L-Glutamate <=> CoA + N-Acetyl-L-glutamate (R00259, EC 2.3.1.1). Catalysed by amino-acid N-acetyltransferase: KTR9_2113; glutamate N-acetyltransferase / amino-acid N-acetyltransferase: KTR9_2716; N-acetylglutamate synthase: KTR9_0510.
Step 2: N-Acetyl-L-glutamate <=> N-Acetyl-L-glutamate 5-phosphate. ATP + N-Acetyl-L-glutamate <=> ADP + N-Acetyl-L-glutamate 5-phosphate (R02649, EC 2.7.2.8). Catalysed by acetylglutamate kinase: KTR9_2715.
Step 3: N-Acetyl-L-glutamate 5-phosphate <=> N-Acetyl-L-glutamate 5-semialdehyde. N-Acetyl-L-glutamate 5-semialdehyde + Orthophosphate + NADP+ <=> N-Acetyl-L-glutamate 5-phosphate + NADPH + H+ (R03443, EC 1.2.1.38). Catalysed by N-acetyl-gamma-glutamyl-phosphate reductase: KTR9_2717.
Step 4: N-Acetyl-L-glutamate 5-semialdehyde <=> N-Acetylornithine. N-Acetylornithine + 2-Oxoglutarate <=> N-Acetyl-L-glutamate 5-semialdehyde + L-Glutamate (R02283, EC 2.6.1.11). Catalysed by acetylornithine/N-succinyldiaminopimelate aminotransferase: KTR9_2714.
Step 5: N-Acetylornithine <=> L-Ornithine. N-Acetylornithine + L-Glutamate <=> L-Ornithine + N-Acetyl-L-glutamate (R02282, EC 2.3.1.35). Catalysed by glutamate N-acetyltransferase / amino-acid N-acetyltransferase: KTR9_2716.

Guanine ribonucleotide biosynthesis, IMP => GDP,GTP (module M00050, complete in this genome)
Step 1: IMP <=> Xanthosine 5'-phosphate. IMP + NAD+ + H2O <=> Xanthosine 5'-phosphate + NADH + H+ (R01130, EC 1.1.1.205). Catalysed by IMP dehydrogenase: KTR9_1666, KTR9_1667.
Step 2: Xanthosine 5'-phosphate <=> GMP. ATP + Xanthosine 5'-phosphate + Ammonia <=> AMP + Diphosphate + GMP (R01230, EC 6.3.5.2). Catalysed by GMP synthase (glutamine-hydrolysing): KTR9_1672. Alternatively: ATP + Xanthosine 5'-phosphate + L-Glutamine + H2O <=> AMP + Diphosphate + GMP + L-Glutamate (R01231, EC 6.3.5.2). Catalysed by GMP synthase (glutamine-hydrolysing): KTR9_1672.
Step 3: GMP <=> GDP. ATP + GMP <=> ADP + GDP (R00332, EC 2.7.4.8). Catalysed by guanylate kinase: KTR9_2260.
Step 4: GDP <=> GTP. ATP + GDP <=> ADP + GTP (R00330, EC 2.7.4.6). Catalysed by nucleoside-diphosphate kinase: KTR9_1985.

Pyrimidine ribonucleotide biosynthesis, UMP => UDP/UTP,CDP/CTP (module M00052, complete in this genome)
Step 1: UMP <=> UDP. ATP + UMP <=> ADP + UDP (R00158, EC 2.7.4.22). Catalysed by uridylate kinase: KTR9_2039.
Step 2: UDP <=> UTP. ATP + UDP <=> ADP + UTP (R00156, EC 2.7.4.6). Catalysed by nucleoside-diphosphate kinase: KTR9_1985.
Step 3: UTP <=> CTP. ATP + UTP + Ammonia <=> ADP + Orthophosphate + CTP (R00571, EC 6.3.4.2). Catalysed by CTP synthase: KTR9_2699. Alternatively: ATP + UTP + L-Glutamine + H2O <=> ADP + Orthophosphate + CTP + L-Glutamate (R00573, EC 6.3.4.2). Catalysed by CTP synthase: KTR9_2699.
Step 4: CTP <=> CDP. ATP + CDP <=> ADP + CTP (R00570, EC 2.7.4.6). Catalysed by nucleoside-diphosphate kinase: KTR9_1985.

Ectoine biosynthesis, aspartate => ectoine (module M00033, complete in this genome)
Step 1: L-Aspartate <=> 4-Phospho-L-aspartate. Reaction R00480 (KTR9_0387), as in step 1 of module M00016.
Step 2: 4-Phospho-L-aspartate <=> L-Aspartate 4-semialdehyde. Reaction R02291 (KTR9_0388), as in step 2 of module M00016.
Step 3: L-Aspartate 4-semialdehyde <=> L-2,4-Diaminobutanoate. L-Glutamate + L-Aspartate 4-semialdehyde <=> 2-Oxoglutarate + L-2,4-Diaminobutanoate (R06977, EC 2.6.1.76). Catalysed by diaminobutyrate-2-oxoglutarate transaminase: KTR9_1995.
Step 4: L-2,4-Diaminobutanoate <=> N(gamma)-Acetyldiaminobutyrate. L-2,4-Diaminobutanoate + Acetyl-CoA <=> N(gamma)-Acetyldiaminobutyrate + CoA (R06978, EC 2.3.1.178). Catalysed by L-2,4-diaminobutyric acid acetyltransferase: KTR9_1996.
Step 5: N(gamma)-Acetyldiaminobutyrate <=> Ectoine. N(gamma)-Acetyldiaminobutyrate <=> H2O + Ectoine (R06979, EC 4.2.1.108). Catalysed by L-ectoine synthase: KTR9_1994.

Coenzyme A biosynthesis, pantothenate => CoA (module M00120, complete in this genome)
Step 1: Pantothenate <=> D-4'-Phosphopantothenate. ATP + Pantothenate <=> ADP + D-4'-Phosphopantothenate (R03018, EC 2.7.1.33). Catalysed by type I pantothenate kinase: KTR9_1622; type III pantothenate kinase: KTR9_3933.
Step 2: D-4'-Phosphopantothenate <=> (R)-4'-Phosphopantothenoyl-L-cysteine. CTP + D-4'-Phosphopantothenate + L-Cysteine <=> CMP + Diphosphate + (R)-4'-Phosphopantothenoyl-L-cysteine (R04231, EC 6.3.2.5). Catalysed by phosphopantothenoylcysteine decarboxylase / phosphopantothenate---cysteine ligase: KTR9_2262.
Step 3: (R)-4'-Phosphopantothenoyl-L-cysteine <=> Pantetheine 4'-phosphate. (R)-4'-Phosphopantothenoyl-L-cysteine <=> Pantetheine 4'-phosphate + CO2 (R03269, EC 4.1.1.36). Catalysed by phosphopantothenoylcysteine decarboxylase / phosphopantothenate---cysteine ligase: KTR9_2262.
Step 4: Pantetheine 4'-phosphate <=> Dephospho-CoA. ATP + Pantetheine 4'-phosphate <=> Diphosphate + Dephospho-CoA (R03035, EC 2.7.7.3). Catalysed by pantetheine-phosphate adenylyltransferase: KTR9_1998.
Step 5: Dephospho-CoA <=> CoA. ATP + Dephospho-CoA <=> ADP + CoA (R00130, EC 2.7.1.24). Catalysed by dephospho-CoA kinase: KTR9_2740.

Biotin biosynthesis, pimeloyl-ACP/CoA => biotin (module M00123, complete in this genome)
Step 1: Pimeloyl-[acyl-carrier protein] <=> 8-Amino-7-oxononanoate. Pimeloyl-[acyl-carrier protein] + L-Alanine <=> 8-Amino-7-oxononanoate + Acyl-carrier protein + CO2 (R10124, EC 2.3.1.47). Catalysed by 8-amino-7-oxononanoate synthase: KTR9_2967.
Step 2: New starting compound: Pimeloyl-CoA <=> 8-Amino-7-oxononanoate. Pimeloyl-CoA + L-Alanine <=> 8-Amino-7-oxononanoate + CoA + CO2 (R03210, EC 2.3.1.47). Catalysed by 8-amino-7-oxononanoate synthase: KTR9_2967.
Step 3: 8-Amino-7-oxononanoate <=> 7,8-Diaminononanoate. S-Adenosyl-L-methionine + 8-Amino-7-oxononanoate <=> S-Adenosyl-4-methylthio-2-oxobutanoate + 7,8-Diaminononanoate (R03231, EC 2.6.1.62). Catalysed by adenosylmethionine---8-amino-7-oxononanoate aminotransferase: KTR9_2968.
Step 4: 7,8-Diaminononanoate <=> Dethiobiotin. ATP + 7,8-Diaminononanoate + CO2 <=> ADP + Orthophosphate + Dethiobiotin (R03182, EC 6.3.3.3). Catalysed by dethiobiotin synthetase: KTR9_2966.
Step 5: Dethiobiotin <=> Biotin. Dethiobiotin + Sulfur donor + 2 S-Adenosyl-L-methionine + 2 e- + 2 H+ <=> Biotin + 2 L-Methionine + 2 5'-Deoxyadenosine (R01078, EC 2.8.1.6). Catalysed by biotin synthase: KTR9_2965.

Assimilatory sulfate reduction, sulfate => H2S (module M00176, complete in this genome)
Step 1: Sulfate <=> Adenylyl sulfate. ATP + Sulfate <=> Diphosphate + Adenylyl sulfate (R00529, EC 2.7.7.4). Catalysed by bifunctional enzyme CysN/CysC: KTR9_0834, KTR9_1486; sulfate adenylyltransferase subunit 1: KTR9_3166; sulfate adenylyltransferase subunit 2: KTR9_0833, KTR9_1485, KTR9_3165.
Step 2: Adenylyl sulfate <=> 3'-Phosphoadenylyl sulfate. ATP + Adenylyl sulfate <=> ADP + 3'-Phosphoadenylyl sulfate (R00509, EC 2.7.1.25). Catalysed by bifunctional enzyme CysN/CysC: KTR9_0834, KTR9_1486.
Step 3: 3'-Phosphoadenylyl sulfate <=> Sulfite. Thioredoxin + 3'-Phosphoadenylyl sulfate <=> Thioredoxin disulfide + Sulfite + Adenosine 3',5'-bisphosphate (R02021, EC 1.8.4.8). Catalysed by phosphoadenosine phosphosulfate reductase: KTR9_3164.
Step 4: Sulfite <=> Hydrogen sulfide. Hydrogen sulfide + 3 NADP+ + 3 H2O <=> Sulfite + 3 NADPH + 3 H+ (R00858, EC 1.8.1.2). Catalysed by sulfite reductase (NADPH) flavoprotein alpha-component: KTR9_1309, KTR9_1853. Alternatively: Hydrogen sulfide + 6 Oxidized ferredoxin + 3 H2O <=> Sulfite + 6 Reduced ferredoxin + 6 H+ (R00859, EC 1.8.7.1). Catalysed by sulfite reductase (ferredoxin): KTR9_3163.

Fatty acid biosynthesis, initiation (module M00082, complete in this genome)
Step 1: Acetyl-CoA <=> Malonyl-CoA. Reaction R00742 (KTR9_3552, KTR9_1770, KTR9_3117), as in step 1 of module M00885.
Step 2: Malonyl-CoA <=> Malonyl-[acyl-carrier protein]. Reaction R01626 (KTR9_3114, KTR9_1925), as in step 2 of module M00885.
Step 3: From the substrate of step 1: Acetyl-CoA <=> Acetyl-[acyl-carrier protein]. Acetyl-CoA + Acyl-carrier protein <=> CoA + Acetyl-[acyl-carrier protein] (R01624, EC 2.3.1.-). Catalysed by fatty acid synthase, bacteria type: KTR9_1925.
Step 4: Acetyl-[acyl-carrier protein] + Malonyl-[acyl-carrier protein] <=> Acetoacetyl-[acp]. Reaction R04355 (KTR9_1925), as in step 1 of module M00083.
* Alternative to steps 3-4: Acetyl-CoA + Malonyl-[acyl-carrier protein] <=> Acetoacetyl-[acp]. Acetyl-CoA + Malonyl-[acyl-carrier protein] <=> Acetoacetyl-[acp] + CoA + CO2 (R10707, EC 2.3.1.180). Catalysed by 3-oxoacyl-[acyl-carrier-protein] synthase III: KTR9_2313.

Galactofuranan biosynthesis, decaprenyl phosphate + UDP-GlcNAc (+ dTDP-Rha/UDP-Galf) => GL-5 (module M00888, complete in this genome)
Step 1: Decaprenol phosphate + UDP-N-acetyl-D-glucosamine <=> GlcNAc-pyrophosphoryldecaprenol. UDP-N-acetyl-D-glucosamine + Decaprenol phosphate <=> UMP + GlcNAc-pyrophosphoryldecaprenol (R12075, EC 2.7.8.35). Catalysed by UDP-GlcNAc:undecaprenyl-phosphate/decaprenyl-phosphate GlcNAc-1-phosphate transferase: KTR9_1859.
Step 2: GlcNAc-pyrophosphoryldecaprenol + dTDP-L-rhamnose <=> Rhamnosyl-N-acetyl-glucosaminyl-decaprenyl diphosphate. dTDP-L-rhamnose + GlcNAc-pyrophosphoryldecaprenol <=> dTDP + Rhamnosyl-N-acetyl-glucosaminyl-decaprenyl diphosphate (R12077, EC 2.4.1.289). Catalysed by N-acetylglucosaminyl-diphospho-decaprenol L-rhamnosyltransferase: KTR9_1791.
Step 3: Rhamnosyl-N-acetyl-glucosaminyl-decaprenyl diphosphate + UDP-alpha-D-galactofuranose <=> Glycolipid 3. UDP-alpha-D-galactofuranose + Rhamnosyl-N-acetyl-glucosaminyl-decaprenyl diphosphate <=> UDP + Glycolipid 3 (R12078, EC 2.4.1.287). Catalysed by rhamnopyranosyl-N-acetylglucosaminyl-diphospho-decaprenol beta-1,3/1,4-galactofuranosyltransferase: KTR9_0274.
Step 4: Glycolipid 3 <=> Glycolipid 4. UDP-alpha-D-galactofuranose + Glycolipid 3 <=> UDP + Glycolipid 4 (R12079, EC 2.4.1.287). Catalysed by rhamnopyranosyl-N-acetylglucosaminyl-diphospho-decaprenol beta-1,3/1,4-galactofuranosyltransferase: KTR9_0274.
Step 5: Glycolipid 4 <=> Glycolipid 5. UDP-alpha-D-galactofuranose + Glycolipid 4 <=> UDP + Glycolipid 5 (R12080, EC 2.4.1.288). Catalysed by galactofuranosylgalactofuranosylrhamnosyl-N-acetylglucosaminyl-diphospho-decaprenol beta-1,5/1,6-galactofuranosyltransferase: KTR9_0202.

GABA (gamma-Aminobutyrate) shunt (module M00027, complete in this genome)
Step 1: L-Glutamate <=> 4-Aminobutanoate. L-Glutamate <=> 4-Aminobutanoate + CO2 (R00261, EC 4.1.1.15). Catalysed by glutamate decarboxylase: KTR9_0340.
Step 2: 4-Aminobutanoate <=> Succinate semialdehyde. 4-Aminobutanoate + 2-Oxoglutarate <=> Succinate semialdehyde + L-Glutamate (R01648, EC 2.6.1.19). Catalysed by 4-aminobutyrate aminotransferase: KTR9_4005.
Step 3: Succinate semialdehyde <=> Succinate. Succinate semialdehyde + NAD+ + H2O <=> Succinate + NADH + H+ (R00713, EC 1.2.1.16). Catalysed by succinate-semialdehyde dehydrogenase / glutarate-semialdehyde dehydrogenase: KTR9_0123, KTR9_0923, KTR9_2544, KTR9_2588, KTR9_4007. Alternatively: Succinate semialdehyde + NADP+ + H2O <=> Succinate + NADPH + H+ (R00714, EC 1.2.1.16, 1.2.1.79). Catalysed by succinate-semialdehyde dehydrogenase / glutarate-semialdehyde dehydrogenase: KTR9_0123, KTR9_0923, KTR9_2544, KTR9_2588, KTR9_4007.

Methionine degradation (module M00035, complete in this genome)
Step 1: L-Methionine <=> S-Adenosyl-L-methionine. Orthophosphate + Diphosphate + S-Adenosyl-L-methionine <=> ATP + L-Methionine + H2O (R00177, EC 2.5.1.6). Catalysed by S-adenosylmethionine synthetase: KTR9_2263.
Step 2: S-Adenosyl-L-methionine <=> S-Adenosyl-L-homocysteine. S-Adenosyl-L-methionine + DNA cytosine <=> S-Adenosyl-L-homocysteine + 5-Methylcytosine in DNA (R04858, EC 2.1.1.37). Catalysed by DNA (cytosine-5)-methyltransferase 1: KTR9_1348, KTR9_2460, KTR9_2875, KTR9_4814, KTR9_5338.
Step 3: S-Adenosyl-L-homocysteine <=> L-Homocysteine. S-Adenosyl-L-homocysteine + H2O <=> Adenosine + L-Homocysteine (R00192, EC 3.13.2.1). Catalysed by adenosylhomocysteinase: KTR9_3615.
Step 4: L-Serine + L-Homocysteine <=> L-Cystathionine. L-Serine + L-Homocysteine <=> L-Cystathionine + H2O (R01290, EC 4.2.1.22). Catalysed by cystathionine beta-synthase: KTR9_1593.

Adenine ribonucleotide biosynthesis, IMP => ADP,ATP (module M00049, complete in this genome)
Step 1: IMP <=> N6-(1,2-Dicarboxyethyl)-AMP. GTP + IMP + L-Aspartate <=> GDP + Orthophosphate + N6-(1,2-Dicarboxyethyl)-AMP (R01135, EC 6.3.4.4). Catalysed by adenylosuccinate synthase: KTR9_3980.
Step 2: N6-(1,2-Dicarboxyethyl)-AMP <=> AMP. N6-(1,2-Dicarboxyethyl)-AMP <=> Fumarate + AMP (R01083, EC 4.3.2.2). Catalysed by adenylosuccinate lyase: KTR9_0753.
Step 3: AMP <=> ADP. ATP + AMP <=> 2 ADP (R00127, EC 2.7.4.3). Catalysed by adenylate kinase: KTR9_3649.
Step 4: ADP <=> ATP. ATP + NDP <=> ADP + Nucleoside triphosphate (R00331, EC 2.7.4.6). Catalysed by nucleoside-diphosphate kinase: KTR9_1985.

UDP-Glc biosynthesis, Glc => UDP-Glc (module M00549, complete in this genome)
Step 1: alpha-D-Glucose <=> alpha-D-Glucose 6-phosphate. Reaction R01786 (KTR9_3032), as in step 1 of module M00001. Alternatively: Reaction R02189 (KTR9_2161), as in step 1 of module M00001.
Step 2: alpha-D-Glucose 6-phosphate <=> D-Glucose 1-phosphate. D-Glucose 1-phosphate <=> alpha-D-Glucose 6-phosphate (R00959, EC 5.4.2.2). Catalysed by phosphoglucomutase: KTR9_3478.
Step 3: D-Glucose 1-phosphate <=> UDP-glucose. UTP + D-Glucose 1-phosphate <=> Diphosphate + UDP-glucose (R00289, EC 2.7.7.9). Catalysed by UTP--glucose-1-phosphate uridylyltransferase: KTR9_1327.

Betaine biosynthesis, choline => betaine (module M00555, complete in this genome)
Step 1: Choline <=> Betaine aldehyde. Choline + Oxygen <=> Betaine aldehyde + Hydrogen peroxide (R01022, EC 1.1.3.17). Catalysed by choline oxidase: KTR9_0772.
Step 2: Betaine aldehyde <=> Betaine. Betaine aldehyde + NAD+ + H2O <=> Betaine + NADH + 2 H+ (R02565, EC 1.2.1.8). Catalysed by betaine-aldehyde dehydrogenase: KTR9_0773. Alternatively: Betaine aldehyde + NADP+ + H2O <=> Betaine + NADPH + 2 H+ (R02566, EC 1.2.1.8). Catalysed by betaine-aldehyde dehydrogenase: KTR9_0773. Alternatively: Betaine aldehyde + Oxygen + H2O <=> Betaine + Hydrogen peroxide (R08211, EC 1.1.3.17). Catalysed by choline oxidase: KTR9_0772.

Glycine cleavage system (module M00621, complete in this genome)
Step 1: Glycine + Lipoylprotein <=> [Protein]-S8-aminomethyldihydrolipoyllysine + CO2 (R03425, EC 1.4.4.2). Catalysed by glycine cleavage system P protein (glycine dehydrogenase): KTR9_2645.
Step 2: [Protein]-S8-aminomethyldihydrolipoyllysine + Tetrahydrofolate <=> Dihydrolipoylprotein + 5,10-Methylenetetrahydrofolate + Ammonia (R04125, EC 2.1.2.10). Catalysed by glycine cleavage system T protein (aminomethyltransferase): KTR9_3063.
Step 3: Dihydrolipoylprotein <=> Lipoylprotein. Dihydrolipoylprotein + NAD+ <=> Lipoylprotein + NADH + H+ (R03815, EC 1.8.1.4). Catalysed by dihydrolipoyl dehydrogenase: KTR9_0639.
Step 4: From the substrate of step 2: Glycine + Tetrahydrofolate <=> Ammonia + 5,10-Methylenetetrahydrofolate. Glycine + Tetrahydrofolate + NAD+ <=> 5,10-Methylenetetrahydrofolate + Ammonia + CO2 + NADH + H+ (R01221, EC 1.4.1.27). Catalysed by glycine cleavage system P protein (glycine dehydrogenase): KTR9_2645; dihydrolipoyl dehydrogenase: KTR9_0639; glycine cleavage system T protein (aminomethyltransferase): KTR9_3063; glycine cleavage system H protein: KTR9_2650.

Leucine biosynthesis, 2-oxoisovalerate => 2-oxoisocaproate (module M00432, complete in this genome)
Step 1: 3-Methyl-2-oxobutanoic acid + Acetyl-CoA <=> alpha-Isopropylmalate. alpha-Isopropylmalate + CoA <=> Acetyl-CoA + 3-Methyl-2-oxobutanoic acid + H2O (R01213, EC 2.3.3.13). Catalysed by 2-isopropylmalate synthase: KTR9_0379.
Step 2: alpha-Isopropylmalate => (2R,3S)-3-Isopropylmalate. alpha-Isopropylmalate <=> 2-Isopropylmaleate + H2O (R03968, EC 4.2.1.33). Catalysed by 3-isopropylmalate/(R)-2-methylmalate dehydratase large subunit: KTR9_3171, KTR9_3254; 3-isopropylmalate/(R)-2-methylmalate dehydratase small subunit: KTR9_3170, KTR9_3253. Then: (2R,3S)-3-Isopropylmalate <=> 2-Isopropylmaleate + H2O (R04001, EC 4.2.1.33). Catalysed by 3-isopropylmalate/(R)-2-methylmalate dehydratase large subunit: KTR9_3171, KTR9_3254; 3-isopropylmalate/(R)-2-methylmalate dehydratase small subunit: KTR9_3170, KTR9_3253.
Step 3: (2R,3S)-3-Isopropylmalate <=> 4-Methyl-2-oxopentanoate. (2R,3S)-3-Isopropylmalate + NAD+ <=> (2S)-2-Isopropyl-3-oxosuccinate + NADH + H+ (R04426, EC 1.1.1.85). Catalysed by 3-isopropylmalate dehydrogenase: KTR9_2766, KTR9_3261. Then: 4-Methyl-2-oxopentanoate + CO2 <=> (2S)-2-Isopropyl-3-oxosuccinate (R01652). Non-enzymatic.

dTDP-L-Rha biosynthesis, Glc-1P => dTDP-L-Rha (module M00793, complete in this genome)
Step 1: D-Glucose 1-phosphate <=> dTDP-glucose. dTTP + D-Glucose 1-phosphate <=> Diphosphate + dTDP-glucose (R02328, EC 2.7.7.24). Catalysed by glucose-1-phosphate thymidylyltransferase: KTR9_0470, KTR9_1049.
Step 2: dTDP-glucose <=> dTDP-4-oxo-6-deoxy-D-glucose. dTDP-glucose <=> dTDP-4-oxo-6-deoxy-D-glucose + H2O (R06513, EC 4.2.1.46). Catalysed by dTDP-glucose 4,6-dehydratase: KTR9_0469, KTR9_1050.
Step 3: dTDP-4-oxo-6-deoxy-D-glucose <=> dTDP-4-dehydro-beta-L-rhamnose (R06514, EC 5.1.3.13). Catalysed by dTDP-4-dehydrorhamnose 3,5-epimerase: KTR9_0471.
Step 4: dTDP-4-dehydro-beta-L-rhamnose <=> dTDP-L-rhamnose. dTDP-L-rhamnose + NADP+ <=> dTDP-4-dehydro-beta-L-rhamnose + NADPH + H+ (R02777, EC 1.1.1.133). Catalysed by dTDP-4-dehydrorhamnose reductase: KTR9_1790.

Glycogen biosynthesis, glucose-1P => glycogen/starch (module M00854, complete in this genome)
Step 1: D-Glucose 1-phosphate <=> UDP-glucose. Reaction R00289 (KTR9_1327), as in step 3 of module M00549.
Step 2: UDP-glucose <=> Amylose. UDP-glucose + Amylose <=> UDP + Amylose (R00292, EC 2.4.1.11). Catalysed by glycogen synthase: KTR9_3301.
Step 3: From the substrate of step 1: D-Glucose 1-phosphate <=> ADP-glucose. ATP + D-Glucose 1-phosphate <=> Diphosphate + ADP-glucose (R00948, EC 2.7.7.27). Catalysed by glucose-1-phosphate adenylyltransferase: KTR9_2404, KTR9_3345.
Step 4: ADP-glucose <=> Amylose. Reaction R02421. No gene is listed for this step.
Step 5: Amylose <=> Starch (R02110, EC 2.4.1.18). Catalysed by 1,4-alpha-glucan branching enzyme: KTR9_1889; 1,4-alpha-glucan branching enzyme: KTR9_3300.

Lipoic acid biosynthesis, plants and bacteria, octanoyl-ACP => dihydrolipoyl-E2/H (module M00881, complete in this genome)
Step 1: Octanoyl-[acp] <=> [Lipoyl-carrier protein E2]-N6-octanoyl-L-lysine. Octanoyl-[acp] + Lipoyl-carrier protein E2 <=> [Lipoyl-carrier protein E2]-N6-octanoyl-L-lysine + Acyl-carrier protein (R12427, EC 2.3.1.181). Catalysed by lipoyl(octanoyl) transferase: KTR9_3067.
Step 2: [Lipoyl-carrier protein E2]-N6-octanoyl-L-lysine <=> Enzyme N6-(dihydrolipoyl)lysine. [Lipoyl-carrier protein E2]-N6-octanoyl-L-lysine + [Fe-S] cluster scaffold protein carrying a [4Fe-4S]2+ cluster + 2 S-Adenosyl-L-methionine + 2 Reduced [2Fe-2S] ferredoxin + 8 H+ <=> Enzyme N6-(dihydrolipoyl)lysine + [Fe-S] cluster scaffold protein + 2 Hydrogen sulfide + 4 Fe2+ + 2 L-Methionine + 2 5'-Deoxyadenosine + 2 Oxidized [2Fe-2S] ferredoxin (R12423, EC 2.8.1.8). Catalysed by lipoyl synthase: KTR9_3068.
Step 3: From the substrate of step 1: Octanoyl-[acp] <=> [Glycine cleavage system H]-N6-octanoyl-L-lysine. Octanoyl-[acp] + Glycine cleavage system H <=> [Glycine cleavage system H]-N6-octanoyl-L-lysine + Acyl-carrier protein (R12428, EC 2.3.1.181). Catalysed by lipoyl(octanoyl) transferase: KTR9_3067.
Step 4: [Glycine cleavage system H]-N6-octanoyl-L-lysine <=> Dihydrolipoylprotein. [Glycine cleavage system H]-N6-octanoyl-L-lysine + [Fe-S] cluster scaffold protein carrying a [4Fe-4S]2+ cluster + 2 S-Adenosyl-L-methionine + 2 Reduced [2Fe-2S] ferredoxin + 8 H+ <=> Dihydrolipoylprotein + [Fe-S] cluster scaffold protein + 2 Hydrogen sulfide + 4 Fe2+ + 2 L-Methionine + 2 5'-Deoxyadenosine + 2 Oxidized [2Fe-2S] ferredoxin (R12424, EC 2.8.1.8). Catalysed by lipoyl synthase: KTR9_3068.
